One subsystem of R_bromii_L263 (cumbof/muODE), a genome-scale metabolic model of an organism or community that the file does not name: 24 reactions and 6 genes.

reaction | equation | compartment | EC | gene rule | PMID
ATP:acetate phosphotransferase | ATP + Acetate ⇌ ADP + Acetylphosphate | cytosol | 2.7.2.1 | NZ_DS480316_1_191 | -
acetyl-CoA:phosphate acetyltransferase | Phosphate + Acetyl-CoA ⇌ CoA + Acetylphosphate | cytosol | 2.3.1.8 | NZ_DS480313_1_23 or NZ_DS480321_1_56 | -
Succinyl-CoA:acetyl-CoA C-acyltransferase | CoA + 3-Oxoadipyl-CoA → Acetyl-CoA + Succinyl-CoA | cytosol | 2.3.1.16, 2.3.1.9 | NZ_DS480316_1_36 | -
Acetyl-CoA:acetyl-CoA C-acetyltransferase | 2 Acetyl-CoA ⇌ CoA + Acetoacetyl-CoA | cytosol | 2.3.1.16, 2.3.1.9 | NZ_DS480316_1_36 | -
acetyl-CoA:propanoyl-CoA 2-C-acetyltransferase | Acetyl-CoA + Propionyl-CoA ⇌ CoA + 2-Methylacetoacetyl-CoA | cytosol | 2.3.1.16, 2.3.1.9 | NZ_DS480316_1_36 | -
butanoyl-CoA:acetyl-CoA C-butanoyltransferase | Acetyl-CoA + Butyryl-CoA ⇌ CoA + 3-Oxohexanoyl-CoA | cytosol | 2.3.1.16, 2.3.1.9 | NZ_DS480316_1_36 | -
Octanoyl-CoA:acetyl-CoA C-acyltransferase | Acetyl-CoA + Octanoyl-CoA ⇌ CoA + 3-Oxodecanoyl-CoA | cytosol | 2.3.1.16, 2.3.1.9 | NZ_DS480316_1_36 | -
myristoyl-CoA:acetylCoA C-myristoyltransferase | Acetyl-CoA + Myristoyl-CoA ⇌ CoA + 3-Oxopalmitoyl-CoA | cytosol | 2.3.1.16, 2.3.1.9 | NZ_DS480316_1_36 | -
Decanoyl-CoA:acetyl-CoA C-acyltransferase | Acetyl-CoA + Decanoyl-CoA ⇌ CoA + 3-Oxododecanoyl-CoA | cytosol | 2.3.1.16, 2.3.1.9 | NZ_DS480316_1_36 | -
Hexanoyl-CoA:acetyl-CoA C-acyltransferase | Acetyl-CoA + Hexanoyl-CoA ⇌ CoA + 3-Oxooctanoyl-CoA | cytosol | 2.3.1.16, 2.3.1.9 | NZ_DS480316_1_36 | -
rxn03796 | CoA + Benzoyl acetyl-CoA ⇌ H+ + Acetyl-CoA + Benzoyl-CoA | cytosol | 2.3.1.16, 2.3.1.9 | NZ_DS480316_1_36 | -
Acyl-CoA:acetyl-CoA C-acyltransferase | Acetyl-CoA + Acyl-CoA ⇌ CoA + 3-Oxoacyl-CoA | cytosol | 2.3.1.16, 2.3.1.9 | NZ_DS480316_1_36 | -
Lauroyl-CoA:acetyl-CoA C-acyltransferase | Acetyl-CoA + Lauroyl-CoA ⇌ CoA + 3-Oxotetradecanoyl-CoA | cytosol | 2.3.1.16, 2.3.1.9 | NZ_DS480316_1_36 | -
rxn07681 | Acetyl-CoA + OPC6-CoA ⇌ CoA + 3-Oxo-OPC8-CoA | cytosol | 2.3.1.16, 2.3.1.9 | NZ_DS480316_1_36 | -
rxn07685 | Acetyl-CoA + OPC4-CoA ⇌ CoA + 3-Oxo-OPC6-CoA | cytosol | 2.3.1.16, 2.3.1.9 | NZ_DS480316_1_36 | -
rxn07689 | Acetyl-CoA + (+)-7-Isojasmonic acid CoA ⇌ CoA + 3-Oxo-OPC4-CoA | cytosol | 2.3.1.16, 2.3.1.9 | NZ_DS480316_1_36 | -
rxn07727 | Acetyl-CoA + (4Z,7Z,10Z,13Z,16Z,19Z)-Docosahexaenoyl-CoA ⇌ CoA + (6Z,9Z,12Z,15Z,18Z,21Z)-3-Oxotetracosahexa-6,9,12,15,18,21-enoyl-CoA | cytosol | 2.3.1.16, 2.3.1.9 | NZ_DS480316_1_36 | -
rxn07743 | Acetyl-CoA + (4Z,7Z,10Z,13Z,16Z)-Docosapentaenoyl-CoA ⇌ CoA + (6Z,9Z,12Z,15Z,18Z)-3-Oxotetracosapenta-6,9,12,15,18-enoyl-CoA | cytosol | 2.3.1.16, 2.3.1.9 | NZ_DS480316_1_36 | -
7-methyl-3-oxo-6-octenoyl-CoA:acetyl-CoA C-acyltransferase | CoA + 7-Methyl-3-oxo-6-octenoyl-CoA ⇌ Acetyl-CoA + 5-Methylhex-4-enoyl-CoA | cytosol | 2.3.1.16, 2.3.1.9 | NZ_DS480316_1_36 | -
3-methylcrotonyl-CoA:acetyl-CoA C-acyltransferase | CoA + 5-Methyl-3-oxo-4-hexenoyl-CoA ⇌ H+ + Acetyl-CoA + Dimethylacryloyl-CoA | cytosol | 2.3.1.16, 2.3.1.9 | NZ_DS480316_1_36 | -
ATP:propanoate phosphotransferase | ATP + Propionate ⇌ ADP + Propionyl phosphate | cytosol | 2.7.2.15, 2.7.2.1 | NZ_DS480316_1_191 | -
acetyl-CoA C-acyltransferase, putative / 3-ketoacyl-CoA thiolase, putative | CoA + 3alpha,7alpha-Dihydroxy-5beta-24-oxocholestanoyl-CoA → Propionyl-CoA + Chenodeoxyglycocholoyl-CoA | cytosol | 2.3.1.16, 2.3.1.9 | NZ_DS480316_1_36 | -
3-ketoacyl-CoA thiolase | CoA + 3-Oxostearoyl-CoA → H+ + Acetyl-CoA + Palmitoyl-CoA | cytosol | 2.3.1.16, 2.3.1.9 | NZ_DS480316_1_36 | -
Butyryl-CoA dehydrogenase (Etf complex) | 2 NADH + Crotonyl-CoA + 2 Oxidizedferredoxin → 2 NAD + Butyryl-CoA + 2 Reducedferredoxin | cytosol | 1.3.1.109 | NZ_DS480316_1_40 or NZ_DS480316_1_41 | -

Genes: NZ_DS480313_1_23, NZ_DS480321_1_56, NZ_DS480316_1_36, NZ_DS480316_1_191, NZ_DS480316_1_40, NZ_DS480316_1_41

Subsystem: L-lysine fermentation to acetate and butanoate